Coenzyme F420 Biosynthesis in an organism or community that the file does not name
Subsystem of 2016_04_11_model (PriceLab/metnetsViz), a genome-scale metabolic model of an organism or community that the file does not name. It holds 9 reactions and 7 genes.

reaction | equation | compartment | EC | gene rule | PMID
rxn10499[c0]: 7,8-didemethyl-8-hydroxy-5-deazariboflavin synthetase | H2O + 2 NADP + 4--1-D-Ribitylamino-5-aminouracil + p-hydroxyphenylpyruvate <=> 2 H+ + 2 NADPH + NH3 + Oxalate + 7,8-didemethyl-8-hydroxy-5-deazariboflavin | cytosol | - | mmp0876 and mmp0056 | -
rxn10566[c0]: LPPG:Fo 2-phospho-L-lactate transferase | 7,8-didemethyl-8-hydroxy-5-deazariboflavin + lactyl-(2)-diphospho-(5')-guanosine <=> GMP + Coenzyme_F420-0[c0] | cytosol | - | mmp0404 | -
rxn10525[c0]: gamma-F420-0:gamma-L-glutamate ligase | GTP + L-Glutamate + Coenzyme_F420-0[c0] <=> H+ + Phosphate + GDP + Coenzyme_F420-1[c0] | cytosol | - | mmp0937 | -
rxn10526[c0]: gamma-F420-1:gamma-L-glutamate ligase | GTP + L-Glutamate + Coenzyme_F420-1[c0] <=> H+ + Phosphate + Coenzyme F420 + GDP | cytosol | - | mmp0937 | -
rxn10527[c0]: gamma-F420-2:gamma-L-glutamate ligase | GTP + L-Glutamate + Coenzyme F420 <=> H+ + Phosphate + GDP + Coenzyme_F420-3[c0] | cytosol | - | mmp0170 | -
rxn01053[c0]: (S)-lactaldehyde:NAD+ oxidoreductase | H2O + NAD + L-Lactaldehyde <=> 2 H+ + NADH + L-Lactate | cytosol | 1.2.1.21, 1.2.1.22 | mmp1487 | -
rxn10420[c0]: 2-phospho-L-lactate synthase | GTP + L-Lactate <=> H+ + GDP + 2-phospho-L-lactate | cytosol | - | - | -
rxn10567[c0]: LPPG synthetase | H+ + GTP + 2-phospho-L-lactate <=> PPi + lactyl-(2)-diphospho-(5')-guanosine | cytosol | - | mmp0117 | -
HPAr: Hydroxypyruvaldehyde phosphate reductase | NADH + Hydroxypyruvaldehyde phosphate <=> NAD + Glyceraldehyde3-phosphate | cytosol | - | - | -

Genes: mmp0876, mmp0056, mmp1487, mmp0117, mmp0404, mmp0937, mmp0170